One subsystem of output_orthofinder_from_IAI1 (PaulineGHG/aucomana), a genome-scale metabolic model of an organism or community that the file does not name: 7 reactions and 8 genes.

1. homocysteine-N5-methyltetrahydrofolate transmethylase, B12-dependent
   L-homocysteine + a 5-methyltetrahydrofolate => L-methionine + a tetrahydrofolate  (cytosol)
   Genes: LF82_1323

2. aminomethyltransferase, tetrahydrofolate-dependent
   glycine + a tetrahydrofolate + NAD+ <=> a 5,10-methylenetetrahydrofolate + ammonium + CO2 + NADH  (cytosol)
   Genes: (LF82_0820) or (LF82_0822)

3. serine hydroxymethyltransferase
   L-serine + a tetrahydrofolate <=> a 5,10-methylenetetrahydrofolate + glycine + H2O  (cytosol)
   Genes: LF82_0891

4. bifunctional 5,10-methylene-tetrahydrofolate dehydrogenase and 5,10-methylene-tetrahydrofolate cyclohydrolase
   a 5,10-methylenetetrahydrofolate + NADP+ <=> a 5,10-methenyltetrahydrofolate + NADPH  (cytosol)
   Genes: LF82_0724

5. bifunctional 5,10-methylene-tetrahydrofolate dehydrogenase and 5,10-methylene-tetrahydrofolate cyclohydrolase
   a 5,10-methenyltetrahydrofolate + H2O <=> an N10-formyltetrahydrofolate + H+  (cytosol)
   Genes: LF82_0724

6. thymidylate synthetase
   a 5,10-methylenetetrahydrofolate + dUMP => dTMP + a 7,8-dihydrofolate  (cytosol)
   Genes: LF82_2267

7. dihydrofolate reductase
   a 7,8-dihydrofolate + NADPH + H+ => a tetrahydrofolate + NADP+  (cytosol)
   Genes: (LF82_0721) or (LF82_0727)

Subsystem: N10-formyl-tetrahydrofolate biosynthesis